One subsystem of Path2Models BMID000000141840, a genome-scale metabolic model of Thermofilum pendens (strain Hrk 5): 2 reactions.
The model assigns no subsystems; reactions are grouped by the KEGG pathway of their KEGG reaction, so a group may be only a fragment of its pathway. Arrows are two-way because the pipeline did not curate directions.

reaction | equation | compartment | EC | gene rule | PMID
geranyl-diphosphate diphosphate-lyase [(3S)-linalool-forming] | Geranyl diphosphate + H2O <=> diphosphate(3-) + (S)-linalool | intracellular | 4.2.3.-, 4.2.3.25 | - | -
geranyl-diphosphate diphosphate-lyase [(3R)-linalool-forming] | Geranyl diphosphate + H2O <=> diphosphate(3-) + (R)-linalool | intracellular | 4.2.3.26 | - | -

Subsystem: Monoterpenoid biosynthesis